Pathway: Glycine, serine and threonine metabolism - Borreliella garinii NMJW1
KEGG pathway bgn00260
Organism: Borreliella garinii NMJW1 (Prokaryotes > Bacteria > Spirochaetota > Borreliella)
Genes are placed on KEGG's reference pathway by orthology. The organism may not use every step.
Class: Metabolism > Amino acid metabolism

Serine is derived from 3-phospho-D-glycerate, an intermediate of glycolysis, and glycine is derived from serine. Threonine is an essential amino acid, which animals cannot synthesize. In bacteria and plants, threonine is derived from aspartate.

## Reactions
  Glycine <=> L-Serine. 5,10-Methylenetetrahydrofolate + Glycine + H2O <=> Tetrahydrofolate + L-Serine (R00945, EC 2.1.2.1). Catalysed by glycine hydroxymethyltransferase: BgCN_0621.
  2-Phospho-D-glycerate <=> 3-Phospho-D-glycerate (R01518, EC 5.4.2.11). Catalysed by 2,3-bisphosphoglycerate-dependent phosphoglycerate mutase: BgCN_0685.
